A KEGG organism pathway
Organism: Polynucleobacter corsicus (Prokaryotes > Bacteria > Betaproteobacteria > Polynucleobacter)
Derived from the reference map by orthology, which does not show that the pathway is active here.

Reaction sequence 1:
Step 1: Pyruvate => (S)-2-Acetolactate. (S)-2-Acetolactate + CO2 <=> 2 Pyruvate (R00226, EC 2.2.1.6). Catalysed by acetolactate synthase I/II/III large subunit: C2747_04095, C2747_05080; acetolactate synthase I/III small subunit: ilvN (C2747_04100).
Step 2: (S)-2-Acetolactate <=> 3-Hydroxy-3-methyl-2-oxobutanoic acid (R05071, EC 1.1.1.86). Catalysed by ketol-acid reductoisomerase: ilvC (C2747_04105).
Step 3: 3-Hydroxy-3-methyl-2-oxobutanoic acid => (R)-2,3-Dihydroxy-3-methylbutanoate. (R)-2,3-Dihydroxy-3-methylbutanoate + NADP+ <=> 3-Hydroxy-3-methyl-2-oxobutanoic acid + NADPH + H+ (R04440, EC 1.1.1.86). Catalysed by ketol-acid reductoisomerase: ilvC.
- Alternative to steps 2-3: (S)-2-Acetolactate => (R)-2,3-Dihydroxy-3-methylbutanoate. (R)-2,3-Dihydroxy-3-methylbutanoate + NADP+ <=> (S)-2-Acetolactate + NADPH + H+ (R04439, EC 1.1.1.86). Catalysed by ketol-acid reductoisomerase: ilvC.
Step 4: (R)-2,3-Dihydroxy-3-methylbutanoate => 3-Methyl-2-oxobutanoic acid. (R)-2,3-Dihydroxy-3-methylbutanoate <=> 3-Methyl-2-oxobutanoic acid + H2O (R04441, EC 4.2.1.9). Catalysed by dihydroxy-acid dehydratase: ilvD (C2747_02645).
Step 5: 3-Methyl-2-oxobutanoic acid <=> L-Valine. L-Valine + 2-Oxoglutarate <=> 3-Methyl-2-oxobutanoic acid + L-Glutamate (R01214, EC 2.6.1.42). Catalysed by branched-chain amino acid aminotransferase: C2747_09150.
Step 6: New starting compound: 2-Oxobutanoate => (S)-2-Aceto-2-hydroxybutanoate. Pyruvate + 2-Oxobutanoate <=> (S)-2-Aceto-2-hydroxybutanoate + CO2 (R08648, EC 2.2.1.6). Catalysed by acetolactate synthase I/II/III large subunit: C2747_04095, C2747_05080; acetolactate synthase I/III small subunit: ilvN.
Step 7: (S)-2-Aceto-2-hydroxybutanoate <=> (R)-3-Hydroxy-3-methyl-2-oxopentanoate (R05069, EC 1.1.1.86). Catalysed by ketol-acid reductoisomerase: ilvC.
Step 8: (R)-3-Hydroxy-3-methyl-2-oxopentanoate => (R)-2,3-Dihydroxy-3-methylpentanoate. (R)-2,3-Dihydroxy-3-methylpentanoate + NADP+ <=> (R)-3-Hydroxy-3-methyl-2-oxopentanoate + NADPH + H+ (R05068, EC 1.1.1.86). Catalysed by ketol-acid reductoisomerase: ilvC.
Step 9: (R)-2,3-Dihydroxy-3-methylpentanoate => (S)-3-Methyl-2-oxopentanoic acid. (R)-2,3-Dihydroxy-3-methylpentanoate <=> (S)-3-Methyl-2-oxopentanoic acid + H2O (R05070, EC 4.2.1.9). Catalysed by dihydroxy-acid dehydratase: ilvD.
Step 10: (S)-3-Methyl-2-oxopentanoic acid <=> L-Isoleucine. L-Isoleucine + 2-Oxoglutarate <=> (S)-3-Methyl-2-oxopentanoic acid + L-Glutamate (R02199, EC 2.6.1.42). Catalysed by branched-chain amino acid aminotransferase: C2747_09150.

Reaction sequence 2:
Step 1: Oxaloacetate + Acetyl-CoA => Citrate. Citrate + CoA <=> Acetyl-CoA + H2O + Oxaloacetate (R00351, EC 2.3.3.1). Catalysed by citrate synthase: C2747_04995, gltA (C2747_05800).
Step 2: Citrate => Isocitrate. Citrate <=> cis-Aconitate + H2O (R01325, EC 4.2.1.3). Catalysed by aconitate hydratase 2 / 2-methylisocitrate dehydratase: C2747_05380. Then: Isocitrate <=> cis-Aconitate + H2O (R01900, EC 4.2.1.3). Catalysed by aconitate hydratase 2 / 2-methylisocitrate dehydratase: C2747_05380. Alternatively: Citrate <=> Isocitrate (R01324, EC 4.2.1.3). Catalysed by aconitate hydratase 2 / 2-methylisocitrate dehydratase: C2747_05380.
Step 3: Isocitrate => 2-Oxoglutarate. Isocitrate + NADP+ <=> Oxalosuccinate + NADPH + H+ (R01899, EC 1.1.1.42). Catalysed by isocitrate dehydrogenase: C2747_01990. Then: Oxalosuccinate <=> 2-Oxoglutarate + CO2 (R00268, EC 1.1.1.42). Catalysed by isocitrate dehydrogenase: C2747_01990. Alternatively: Isocitrate + NADP+ <=> 2-Oxoglutarate + CO2 + NADPH + H+ (R00267, EC 1.1.1.42). Catalysed by isocitrate dehydrogenase: C2747_01990.

Reaction sequence 3:
Step 1: L-Glutamate => N-Acetyl-L-glutamate. Acetyl-CoA + L-Glutamate <=> CoA + N-Acetyl-L-glutamate (R00259, EC 2.3.1.1). Catalysed by glutamate N-acetyltransferase / amino-acid N-acetyltransferase: argJ (C2747_00950); amino-acid N-acetyltransferase: argA (C2747_06020).
Step 2: N-Acetyl-L-glutamate => N-Acetyl-L-glutamate 5-phosphate. ATP + N-Acetyl-L-glutamate <=> ADP + N-Acetyl-L-glutamate 5-phosphate (R02649, EC 2.7.2.8). Catalysed by acetylglutamate kinase: argB (C2747_10080).
Step 3: N-Acetyl-L-glutamate 5-phosphate => N-Acetyl-L-glutamate 5-semialdehyde. N-Acetyl-L-glutamate 5-semialdehyde + Orthophosphate + NADP+ <=> N-Acetyl-L-glutamate 5-phosphate + NADPH + H+ (R03443, EC 1.2.1.38). Catalysed by N-acetyl-gamma-glutamyl-phosphate reductase: C2747_09420.
Step 4: N-Acetyl-L-glutamate 5-semialdehyde => N-Acetylornithine. N-Acetylornithine + 2-Oxoglutarate <=> N-Acetyl-L-glutamate 5-semialdehyde + L-Glutamate (R02283, EC 2.6.1.11). Catalysed by acetylornithine/N-succinyldiaminopimelate aminotransferase: C2747_08740.
Step 5: N-Acetylornithine => L-Ornithine. N-Acetylornithine + L-Glutamate <=> L-Ornithine + N-Acetyl-L-glutamate (R02282, EC 2.3.1.35). Catalysed by glutamate N-acetyltransferase / amino-acid N-acetyltransferase: argJ.

Reaction sequence 4:
Step 1: 3-Methyl-2-oxobutanoic acid + Acetyl-CoA => alpha-Isopropylmalate. alpha-Isopropylmalate + CoA <=> Acetyl-CoA + 3-Methyl-2-oxobutanoic acid + H2O (R01213, EC 2.3.3.13). Catalysed by 2-isopropylmalate synthase: C2747_04120.
Step 2: alpha-Isopropylmalate => (2R,3S)-3-Isopropylmalate. alpha-Isopropylmalate <=> 2-Isopropylmaleate + H2O (R03968, EC 4.2.1.33). Catalysed by 3-isopropylmalate/(R)-2-methylmalate dehydratase large subunit: leuC (C2747_05795), leuC (C2747_08415); 3-isopropylmalate/(R)-2-methylmalate dehydratase small subunit: leuD (C2747_05785), leuD (C2747_08410). Then: (2R,3S)-3-Isopropylmalate <=> 2-Isopropylmaleate + H2O (R04001, EC 4.2.1.33). Catalysed by 3-isopropylmalate/(R)-2-methylmalate dehydratase large subunit: leuC; 3-isopropylmalate/(R)-2-methylmalate dehydratase small subunit: leuD.
Step 3: (2R,3S)-3-Isopropylmalate => 4-Methyl-2-oxopentanoate. (2R,3S)-3-Isopropylmalate + NAD+ <=> (2S)-2-Isopropyl-3-oxosuccinate + NADH + H+ (R04426, EC 1.1.1.85). Catalysed by 3-isopropylmalate dehydrogenase: leuB (C2747_05780). Then: 4-Methyl-2-oxopentanoate + CO2 <=> (2S)-2-Isopropyl-3-oxosuccinate (R01652). Non-enzymatic.

Reaction sequence 5 (genes listed for only part of it):
Step 1: Pyruvate => (R)-2-Methylmalate. Reaction R07399. No gene is listed for this step.
Step 2: (R)-2-Methylmalate => 2-Methylmaleate. (R)-2-Methylmalate <=> 2-Methylmaleate + H2O (R03896, EC 4.2.1.35). Catalysed by 3-isopropylmalate/(R)-2-methylmalate dehydratase large subunit: leuC; 3-isopropylmalate/(R)-2-methylmalate dehydratase small subunit: leuD.
Step 3: 2-Methylmaleate => D-erythro-3-Methylmalate. 2-Methylmaleate + H2O <=> D-erythro-3-Methylmalate (R03898, EC 4.2.1.35). Catalysed by 3-isopropylmalate/(R)-2-methylmalate dehydratase large subunit: leuC; 3-isopropylmalate/(R)-2-methylmalate dehydratase small subunit: leuD.
Step 4: D-erythro-3-Methylmalate => 2-Oxobutanoate. 2-Oxobutanoate + CO2 + NADH + H+ <=> D-erythro-3-Methylmalate + NAD+ (R00994, EC 1.1.1.85). Catalysed by 3-isopropylmalate dehydrogenase: leuB.

Further reactions:
- L-Aspartate => 4-Phospho-L-aspartate. ATP + L-Aspartate <=> ADP + 4-Phospho-L-aspartate (R00480, EC 2.7.2.4). Catalysed by aspartate kinase: C2747_04975.
- 4-Phospho-L-aspartate => L-Aspartate 4-semialdehyde. L-Aspartate 4-semialdehyde + Orthophosphate + NADP+ <=> 4-Phospho-L-aspartate + NADPH + H+ (R02291, EC 1.2.1.11). Catalysed by aspartate-semialdehyde dehydrogenase: asd (C2747_05775).
- 2-Oxoglutarate <=> L-Glutamate. L-Alanine + 2-Oxoglutarate <=> Pyruvate + L-Glutamate (R00258, EC 2.6.1.2). Catalysed by alanine-synthesizing transaminase: C2747_07555.
- 2-Oxoglutarate => Succinyl-CoA. 2-Oxoglutarate + CoA + NAD+ <=> Succinyl-CoA + CO2 + NADH + H+ (R08549, EC 1.2.1.105). Catalysed by 2-oxoglutarate dehydrogenase E1 component: C2747_04855; dihydrolipoyl dehydrogenase: lpdA (C2747_04865), lpdA (C2747_05935); 2-oxoglutarate dehydrogenase E2 component (dihydrolipoamide succinyltransferase): odhB (C2747_04860).
- 2-Oxoadipate => Glutaryl-CoA. 2-Oxoadipate + CoA + NAD+ <=> Glutaryl-CoA + CO2 + NADH + H+ (R01933, EC 1.2.1.-). Catalysed by dihydrolipoyl dehydrogenase: lpdA; 2-oxoglutarate dehydrogenase E2 component (dihydrolipoamide succinyltransferase): odhB.
- Pyruvate => Acetyl-CoA. Pyruvate + CoA + NAD+ <=> Acetyl-CoA + CO2 + NADH + H+ (R00209, EC 1.2.1.104). Catalysed by pyruvate dehydrogenase E1 component: aceE (C2747_05945), mdeB (C2747_08570); dihydrolipoyl dehydrogenase: lpdA; pyruvate dehydrogenase E2 component (dihydrolipoyllysine-residue acetyltransferase): aceF (C2747_05940), aceF (C2747_08575).
- 3-Methyl-2-oxobutanoic acid => 2-Methylpropanoyl-CoA. 3-Methyl-2-oxobutanoic acid + CoA + NAD+ <=> 2-Methylpropanoyl-CoA + CO2 + NADH + H+ (R01210, EC 1.2.1.25). Catalysed by dihydrolipoyl dehydrogenase: lpdA.
- 2-Oxobutanoate <=> (S)-2-Aminobutanoate. (S)-2-Aminobutanoate + 2-Oxoglutarate <=> 2-Oxobutanoate + L-Glutamate (R10991, EC 2.6.1.42). Catalysed by branched-chain amino acid aminotransferase: C2747_09150.
- (S)-3-Methyl-2-oxopentanoic acid => (S)-2-Methylbutanoyl-CoA. (S)-3-Methyl-2-oxopentanoic acid + CoA + NAD+ <=> (S)-2-Methylbutanoyl-CoA + CO2 + NADH + H+ (R03171, EC 1.2.1.25). Catalysed by dihydrolipoyl dehydrogenase: lpdA.
- alpha-Isopropylmalate => (2R,3S)-3-Isopropylmalate. (2R,3S)-3-Isopropylmalate <=> alpha-Isopropylmalate (R10170, EC 4.2.1.33). Catalysed by 3-isopropylmalate/(R)-2-methylmalate dehydratase large subunit: leuC; 3-isopropylmalate/(R)-2-methylmalate dehydratase small subunit: leuD.
- (2R,3S)-3-Isopropylmalate => 4-Methyl-2-oxopentanoate. (2R,3S)-3-Isopropylmalate + NAD+ <=> 4-Methyl-2-oxopentanoate + CO2 + NADH + H+ (R10052, EC 1.1.1.85). Catalysed by 3-isopropylmalate dehydrogenase: leuB.
- 4-Methyl-2-oxopentanoate <=> L-Leucine. L-Leucine + 2-Oxoglutarate <=> 4-Methyl-2-oxopentanoate + L-Glutamate (R01090, EC 2.6.1.42). Catalysed by branched-chain amino acid aminotransferase: C2747_09150.
- 4-Methyl-2-oxopentanoate => 3-Methylbutanoyl-CoA. 4-Methyl-2-oxopentanoate + CoA + NAD+ <=> 3-Methylbutanoyl-CoA + CO2 + NADH + H+ (R01651, EC 1.2.1.25). Catalysed by dihydrolipoyl dehydrogenase: lpdA.
- L-Alanine <=> Pyruvate. L-Alanine + Glyoxylate <=> Pyruvate + Glycine (R00369, EC 2.6.1.44). Catalysed by alanine-glyoxylate transaminase / serine-glyoxylate transaminase / serine-pyruvate transaminase: C2747_02270.
- 2-(2'-Methylthio)ethylmalic acid <=> 3-(2'-Methylthio)ethylmalic acid (R08620, EC 4.2.1.170). Catalysed by 3-isopropylmalate/(R)-2-methylmalate dehydratase large subunit: leuC.
- Links 2-Oxo-5-methylthiopentanoic acid and Homomethionine. 2-Oxo-5-methylthiopentanoic acid + L-Amino acid <=> Homomethionine + 2-Oxo acid (R08622, EC 2.6.1.-). Catalysed by branched-chain amino acid aminotransferase: C2747_09150.
- 2-(3'-Methylthio)propylmalic acid <=> 3-(3'-Methylthio)propylmalic acid (R08624, EC 4.2.1.170). Catalysed by 3-isopropylmalate/(R)-2-methylmalate dehydratase large subunit: leuC.
- Links 2-Oxo-6-methylthiohexanoic acid and Dihomomethionine. 2-Oxo-6-methylthiohexanoic acid + L-Amino acid <=> Dihomomethionine + 2-Oxo acid (R08626, EC 2.6.1.-). Catalysed by branched-chain amino acid aminotransferase: C2747_09150.
- 2-(4'-Methylthio)butylmalic acid <=> 3-(4'-Methylthio)butylmalic acid (R08628, EC 4.2.1.170). Catalysed by 3-isopropylmalate/(R)-2-methylmalate dehydratase large subunit: leuC.
- 2-(5'-Methylthio)pentylmalic acid <=> 3-(5'-Methylthio)pentylmalic acid (R08634, EC 4.2.1.170). Catalysed by 3-isopropylmalate/(R)-2-methylmalate dehydratase large subunit: leuC.
- 2-(6'-Methylthio)hexylmalic acid <=> 3-(6'-Methylthio)hexylmalic acid (R08641, EC 4.2.1.170). Catalysed by 3-isopropylmalate/(R)-2-methylmalate dehydratase large subunit: leuC.
- 2-(7'-Methylthio)heptylmalic acid <=> 3-(7'-Methylthio)heptylmalic acid (R08645, EC 4.2.1.170). Catalysed by 3-isopropylmalate/(R)-2-methylmalate dehydratase large subunit: leuC.

The pathway described above: 2-Oxocarboxylic acid metabolism - Polynucleobacter corsicus
KEGG pathway pcos01210
Class: Pathway map

Modules complete in this genome:
- Valine/isoleucine biosynthesis, pyruvate => valine / 2-oxobutanoate => isoleucine (M00019)
- Ornithine biosynthesis, glutamate => ornithine (M00028)
- Citrate cycle, first carbon oxidation, oxaloacetate => 2-oxoglutarate (M00010)
- Citrate cycle, second carbon oxidation, 2-oxoglutarate => oxaloacetate (M00011)
- Leucine biosynthesis, 2-oxoisovalerate => 2-oxoisocaproate (M00432)
- Pyruvate oxidation, pyruvate => acetyl-CoA (M00307)
